De Novo Triacylglycerol Biosynthesis TG(15:0/18:1(9Z)/18:3(6Z,9Z,12Z)) (SMP0088883, PW089902)

Organism: Rattus norvegicus
Category: Metabolic

Description
A triglyceride (TG, triacylglycerol, TAG, or triacylglyceride) is an ester derived from glycerol and three fatty acids. Triglycerides are the main constituents of body fat in humans and other animals, as well as vegetable fat. They are also present in the blood to enable the bidirectional transference of adipose fat and blood glucose from the liver, and are a major component of human skin oils (Wikipedia). De novo biosynthesis of triglycerides is also known as the phosphatidic acid pathway, and it is mainly associated with the liver and adipose tissue. All membrane-localized enzymes are coloured dark green in the image. First, dihydroxyacetone phosphate (or glycerone phosphate) from glycolysis is used by the cytosolic enzyme glycerol-3-phosphate dehydrogenase [NAD(+)] to synthesize sn-glycerol 3-phosphate. Second, the mitochondrial outer membrane enzyme glycerol-3-phosphate acyltransferase esterifies an acyl-group to the sn-1 position of sn-glycerol 3-phosphate to form 1-acyl-sn-glycerol 3-phosphate (lysophosphatidic acid or LPA). The next three steps are localized to the endoplasmic reticulum membrane. The enzyme 1-acyl-sn-glycerol-3-phosphate acyltransferase converts LPA into phosphatidic acid (1,2-diacyl-sn-glycerol 3-phosphate) by esterifying an acyl-group to the sn-2 position of the glycerol backbone. Next, magnesium-dependent phosphatidate phosphatase catalyzes the conversion of phosphatidic acid into diacylglycerol. Last, the enzyme diacylglycerol O-acyltransferase synthesizes triacylglycerol from diacylglycerol and a fatty acyl-CoA.

Steps
1. NADH + Dihydroxyacetone phosphate + Hydrogen Ion => NAD + Glycerol 3-phosphate; catalyst: Glycerol-3-phosphate dehydrogenase [NAD(+)], cytoplasmic (Gpd1l)
2. Pentadecanoyl-CoA + Glycerol 3-phosphate => Coenzyme A + LPA(15:0/0:0); catalyst: Glycerol-3-phosphate acyltransferase 2, mitochondrial (Gpat2)
3. Transport: LPA(15:0/0:0) [Mitochondrial Outer Membrane] => LPA(15:0/0:0) [Endoplasmic Reticulum Membrane]
4. Oleoyl-CoA + LPA(15:0/0:0) => Coenzyme A + PA(15:0/18:1(9Z)); catalyst: 1-acylglycerol-3-phosphate O-acyltransferase 1
5. Water + PA(15:0/18:1(9Z)) => DG(15:0/18:1(9Z)/0:0) + Phosphate; catalyst: Lipin 2
6. DG(15:0/18:1(9Z)/0:0) + gamma-Linolenoyl-CoA => Coenzyme A + TG(15:0/18:1(9Z)/18:3(6Z,9Z,12Z)); catalyst: Diacylglycerol O-acyltransferase (Dgat1)

Linked pathways
Glycolysis via Dihydroxyacetone phosphate

Proteins
Glycerol-3-phosphate dehydrogenase [NAD(+)] (Gpd1l, D3ZAP9); Glycerol-3-phosphate acyltransferase 2, mitochondrial (Gpat2, D3ZI76); 1-acylglycerol-3-phosphate O-acyltransferase 1; Lipin 2; Diacylglycerol O-acyltransferase 1 (Dgat1, Q9ERM3)

Metabolites
Coenzyme A; DG(15:0/18:1(9Z)/0:0); Dihydroxyacetone phosphate; Glycerol 3-phosphate; Hydrogen Ion; LPA(15:0/0:0); NAD; NADH; Oleoyl-CoA; PA(15:0/18:1(9Z)); Pentadecanoyl-CoA; Phosphate; TG(15:0/18:1(9Z)/18:3(6Z,9Z,12Z)); Water; gamma-Linolenoyl-CoA